lane122s000603_bin.2.s (franciscozorrilla/soil_auxo): Tyrosine, Tryptophan, and Phenylalanine Metabolism
Organism: an organism or community that the file does not name
16 reactions and 6 genes.
The model file names no subsystems; reactions are grouped by the subsystem or pathway that their identifiers have in BiGG, VMH, KEGG or MetaCyc, so a group may be only a fragment of its pathway.

1. 3-deoxy-D-arabino-heptulosonate 7-phosphate synthetase (DDPA), EC 2.5.1.54
   D-Erythrose 4-phosphate + H2O + Phosphoenolpyruvate → 2-Dehydro-3-deoxy-D-arabino-heptonate 7-phosphate + Phosphate  (cytosol)
   Genes: NODE_165_length_7209_cov_2_533651_1

2. 3-dehydroquinate dehydratase, irreversible (DHQTi), EC 4.2.1.10
   3-Dehydroquinate → 3-Dehydroshikimate + H2O  (cytosol)
   Genes: NODE_21_length_18536_cov_2_584593_12

3. Shikimate dehydrogenase (SHK3Dr), EC 1.1.1.25, 1.1.1.282
   3-Dehydroshikimate + H+ + NADPH ⇌ NADP+ + Shikimate  (cytosol)

4. Shikimate kinase (SHKK), EC 2.7.1.71
   ATP + Shikimate → ADP + H+ + Shikimate 5-phosphate  (cytosol)
   Genes: NODE_223_length_5641_cov_2_052480_5

5. 3-phosphoshikimate 1-carboxyvinyltransferase (PSCVT), EC 2.5.1.19
   Phosphoenolpyruvate + Shikimate 5-phosphate ⇌ 5-O-(1-Carboxyvinyl)-3-phosphoshikimate + Phosphate  (cytosol)
   Genes: NODE_266_length_4661_cov_2_354712_5

6. Chorismate synthase (CHORS), EC 4.2.3.5
   5-O-(1-Carboxyvinyl)-3-phosphoshikimate → Chorismate + Phosphate  (cytosol)

7. Chorismate mutase (CHORM), EC 5.4.99.5
   Chorismate → Prephenate  (cytosol)
   Genes: NODE_165_length_7209_cov_2_533651_1

8. Prephenate dehydratase (PPNDH), EC 4.2.1.51, 4.2.1.91
   H+ + Prephenate → CO2 + H2O + Phenylpyruvate  (cytosol)

9. Phenylalanine transaminase (PHETA1), EC 2.6.1.1, 2.6.1.5, 2.6.1.57, 2.6.1.9
   2-Oxoglutarate + L-Phenylalanine ⇌ L-Glutamate + Phenylpyruvate  (cytosol)
   Genes: NODE_102_length_10577_cov_2_610000_11 or NODE_50_length_14437_cov_2_414554_1

10. Tyrosine transaminase (TYRTA), EC 2.6.1.1, 2.6.1.5, 2.6.1.57, 2.6.1.9
   2-Oxoglutarate + L-Tyrosine ⇌ 3-(4-Hydroxyphenyl)pyruvate + L-Glutamate  (cytosol)
   Genes: NODE_102_length_10577_cov_2_610000_11 or NODE_50_length_14437_cov_2_414554_1

11. Anthranilate synthase (ANS), EC 4.1.3.27
   Chorismate + L-Glutamine → Anthranilate + L-Glutamate + H+ + Pyruvate  (cytosol)

12. Anthranilate phosphoribosyltransferase (ANPRT), EC 2.4.2.18
   Anthranilate + 5-Phospho-alpha-D-ribose 1-diphosphate → Diphosphate + N-(5-Phospho-D-ribosyl)anthranilate  (cytosol)

13. Phosphoribosylanthranilate isomerase (irreversible) (PRAIi), EC 5.3.1.24
   N-(5-Phospho-D-ribosyl)anthranilate → 1-(2-Carboxyphenylamino)-1-deoxy-D-ribulose 5-phosphate  (cytosol)

14. Indole-3-glycerol-phosphate synthase (IGPS), EC 4.1.1.48
   1-(2-Carboxyphenylamino)-1-deoxy-D-ribulose 5-phosphate + H+ → C'-(3-Indolyl)-glycerol 3-phosphate + CO2 + H2O  (cytosol)

15. Tryptophan synthase (indoleglycerol phosphate) (TRPS3), EC 4.1.2.8, 4.2.1.20
   C'-(3-Indolyl)-glycerol 3-phosphate → Glyceraldehyde 3-phosphate + Indole  (cytosol)

16. Tryptophanase (L-tryptophan) (TRPAS2), EC 4.1.99.1
   H2O + L-Tryptophan ⇌ Indole + Ammonium + Pyruvate  (cytosol)

Genes: NODE_165_length_7209_cov_2_533651_1, NODE_21_length_18536_cov_2_584593_12, NODE_102_length_10577_cov_2_610000_11, NODE_50_length_14437_cov_2_414554_1, NODE_266_length_4661_cov_2_354712_5, NODE_223_length_5641_cov_2_052480_5